Organism: Homo sapiens
Category: Metabolic

Summary
A triglyceride (TG, triacylglycerol, TAG, or triacylglyceride) is an ester derived from glycerol and three fatty acids. Triglycerides are the main constituents of body fat in humans and other animals, as well as vegetable fat. They are also present in the blood to enable the bidirectional transference of adipose fat and blood glucose from the liver, and are a major component of human skin oils. (Wikipedia) De novo biosynthesis of triglycerides is also known as the phosphatidic acid pathway, and it is mainly associated with the liver and adipose tissue. All membrane-localized enzymes are coloured dark green in the image. First, dihydroxyacetone phosphate (or glycerone phosphate) from glycolysis is used by the cytosolic enzyme glycerol-3-phosphate dehydrogenase [NAD(+)] to synthesize sn-glycerol 3-phosphate. Second, the mitochondrial outer membrane enzyme glycerol-3-phosphate acyltransferase esterifies an acyl-group to the sn-1 position of sn-glycerol 3-phosphate to form 1-acyl-sn-glycerol 3-phosphate (lysophosphatidic acid or LPA). The next three steps are localized to the endoplasmic reticulum membrane. The enzyme 1-acyl-sn-glycerol-3-phosphate acyltransferase converts LPA into phosphatidic acid (1,2-diacyl-sn-glycerol 3-phosphate) by esterifying an acyl-group to the sn-2 position of the glycerol backbone. Next, magnesium-dependent phosphatidate phosphatase catalyzes the conversion of phosphatidic acid into diacylglycerol. Last, the enzyme diacylglycerol O-acyltransferase synthesizes triacylglycerol from diacylglycerol and a fatty acyl-CoA.

Proteins
Glycerol-3-phosphate acyltransferase 1, mitochondrial (GPAM, Q9HCL2); Glycerol-3-phosphate dehydrogenase [NAD(+)], cytoplasmic (GPD1, P21695); 1-acyl-sn-glycerol-3-phosphate acyltransferase alpha (AGPAT1, Q99943); Diacylglycerol O-acyltransferase 1 (DGAT1, O75907); Phosphatidate phosphatase LPIN1 (LPIN1, Q14693)

Metabolites
Coenzyme A; DG(22:0/i-12:0/0:0); Dihydroxyacetone phosphate; Docosanoyl-CoA; Glycerol 3-phosphate; Hydrogen Ion; Isododecanoyl-CoA; LPA(22:0/0:0); Lauroyl-CoA; NAD; NADH; PA(22:0/i-12:0); Phosphate; TG(22:0/i-12:0/12:0); Water

Reactions
1. NADH + Dihydroxyacetone phosphate + Hydrogen Ion => NAD + Glycerol 3-phosphate; enzyme: Glycerol-3-phosphate dehydrogenase [NAD(+)], cytoplasmic (GPD1)
2. Docosanoyl-CoA + Glycerol 3-phosphate => Coenzyme A + LPA(22:0/0:0); enzyme: Glycerol-3-phosphate acyltransferase 1, mitochondrial (GPAM)
3. Isododecanoyl-CoA + LPA(22:0/0:0) => Coenzyme A + PA(22:0/i-12:0); enzyme: 1-acyl-sn-glycerol-3-phosphate acyltransferase alpha (AGPAT1)
4. Water + PA(22:0/i-12:0) => DG(22:0/i-12:0/0:0) + Phosphate; enzyme: Phosphatidate phosphatase LPIN1 (LPIN1)
5. DG(22:0/i-12:0/0:0) + Lauroyl-CoA => Coenzyme A + TG(22:0/i-12:0/12:0); enzyme: Diacylglycerol O-acyltransferase 1 (DGAT1)

Linked pathways
Glycolysis via Dihydroxyacetone phosphate

References
PMID 18238778, PMID 21873652, PMID 16214399, PMID 8944226, PMID 24549054, PMID 7772607, PMID 14702039, PMID 17974005

Pathway: De Novo Triacylglycerol Biosynthesis TG(22:0/i-12:0/12:0) (SMP0036480, PW037382)